A KEGG organism pathway
Organism: Clostridium botulinum Ba4 (Prokaryotes > Bacteria > Clostridia > Clostridium)
Projected from a reference pathway through KEGG orthologs, so not all of it need apply to this organism.

Reaction sequence 1 (genes listed for only part of it)
1) AMP => IMP. Reaction R00181. No gene is listed for this step.
2) IMP => Inosine. IMP + H2O <=> Inosine + Orthophosphate (R01126, EC 3.1.3.5). Catalysed by 5'/3'-nucleotidase: surE (CLJ_B0281).
3) From the substrate of step 1: AMP => Adenosine. AMP + H2O <=> Adenosine + Orthophosphate (R00183, EC 3.1.3.5). Catalysed by 5'/3'-nucleotidase: surE.
4) Adenosine => Inosine. Adenosine + H2O <=> Inosine + Ammonia (R01560, EC 3.5.4.4). Catalysed by adenosine deaminase: add (CLJ_B1035); purine-nucleoside/S-methyl-5'-thioadenosine phosphorylase / adenosine deaminase: CLJ_B2759.
5) Inosine <=> Hypoxanthine. Inosine + Orthophosphate <=> Hypoxanthine + alpha-D-Ribose 1-phosphate (R01863, EC 2.4.2.1). Catalysed by purine-nucleoside phosphorylase: punA (CLJ_B2037); purine-nucleoside/S-methyl-5'-thioadenosine phosphorylase / adenosine deaminase: CLJ_B2759; purine/pyrimidine-nucleoside phosphorylase: CLJ_B3453.
6) Hypoxanthine => Xanthine. Hypoxanthine + NAD+ + H2O <=> Xanthine + NADH + H+ (R01768, EC 1.17.1.4). Catalysed by xanthine dehydrogenase molybdenum-binding subunit: CLJ_B1333; xanthine dehydrogenase FAD-binding subunit: CLJ_B1334; xanthine dehydrogenase iron-sulfur-binding subunit: CLJ_B1335.
7) Xanthine => Urate. Xanthine + NAD+ + H2O <=> Urate + NADH + H+ (R02103, EC 1.17.1.4). Catalysed by xanthine dehydrogenase molybdenum-binding subunit: CLJ_B1333; xanthine dehydrogenase FAD-binding subunit: CLJ_B1334; xanthine dehydrogenase iron-sulfur-binding subunit: CLJ_B1335.

Reaction sequence 2
1) GMP => Guanosine. GMP + H2O <=> Guanosine + Orthophosphate (R01227, EC 3.1.3.5). Catalysed by 5'/3'-nucleotidase: surE.
2) Guanosine <=> Guanine. Guanosine + Orthophosphate <=> Guanine + alpha-D-Ribose 1-phosphate (R02147, EC 2.4.2.1). Catalysed by purine-nucleoside phosphorylase: punA; purine-nucleoside/S-methyl-5'-thioadenosine phosphorylase / adenosine deaminase: CLJ_B2759; purine/pyrimidine-nucleoside phosphorylase: CLJ_B3453.
3) Guanine => Xanthine. Guanine + H2O <=> Xanthine + Ammonia (R01676, EC 3.5.4.3). Catalysed by guanine deaminase: guaD (CLJ_B1336).
4) Xanthine => Urate. Reaction R02103 (CLJ_B1333, CLJ_B1334, CLJ_B1335), as in step 7 of reaction sequence 1.

Reaction sequence 3 (genes listed for only part of it)
1) UDP <=> dUDP. dUDP + Thioredoxin disulfide + H2O <=> Thioredoxin + UDP (R02018, EC 1.17.4.1). Catalysed by ribonucleoside-diphosphate reductase alpha chain: nrdA (CLJ_B3042); ribonucleoside-diphosphate reductase beta chain: nrdB (CLJ_B3041).
2) dUDP <=> dUTP. Reaction R02331. No gene is listed for this step.
3) dUTP => dUMP. dUTP + H2O <=> dUMP + Diphosphate (R02100, EC 3.6.1.23). Catalysed by dUTP diphosphatase: dut (CLJ_B1276).
4) dUMP => dTMP. dUMP + 5,10-Methylenetetrahydrofolate <=> Dihydrofolate + dTMP (R02101, EC 2.1.1.45). Catalysed by thymidylate synthase: thyA (CLJ_B0817). Alternatively: 5,10-Methylenetetrahydrofolate + dUMP + NADPH + H+ <=> Tetrahydrofolate + dTMP + NADP+ (R06613, EC 2.1.1.148). Catalysed by thymidylate synthase (FAD): thyX (CLJ_B3811).
5) dTMP => dTDP. ATP + dTMP <=> ADP + dTDP (R02094, EC 2.7.4.9). Catalysed by dTMP kinase: CLJ_B0088.
6) dTDP <=> dTTP. Reaction R02093. No gene is listed for this step.

Reaction sequence 4 (genes listed for only part of it)
1) IMP => Xanthosine 5'-phosphate. IMP + NAD+ + H2O <=> Xanthosine 5'-phosphate + NADH + H+ (R01130, EC 1.1.1.205). Catalysed by IMP dehydrogenase: guaB (CLJ_B3576).
2) Xanthosine 5'-phosphate => GMP. ATP + Xanthosine 5'-phosphate + Ammonia <=> AMP + Diphosphate + GMP (R01230, EC 6.3.5.2). Catalysed by GMP synthase (glutamine-hydrolysing): guaA (CLJ_B3575). Alternatively: ATP + Xanthosine 5'-phosphate + L-Glutamine + H2O <=> AMP + Diphosphate + GMP + L-Glutamate (R01231, EC 6.3.5.2). Catalysed by GMP synthase (glutamine-hydrolysing): guaA.
3) GMP <=> GDP. ATP + GMP <=> ADP + GDP (R00332, EC 2.7.4.8). Catalysed by guanylate kinase: CLJ_0115, gmk (CLJ_B2744).
4) GDP <=> GTP. Reaction R00330. No gene is listed for this step.

Reaction sequence 5 (genes listed for only part of it)
1) ADP => dADP. dADP + Thioredoxin disulfide + H2O <=> Thioredoxin + ADP (R02017, EC 1.17.4.1). Catalysed by ribonucleoside-diphosphate reductase alpha chain: nrdA; ribonucleoside-diphosphate reductase beta chain: nrdB.
2) dADP <=> dATP. Reaction R01137. No gene is listed for this step.
3) New starting compound: GDP => dGDP. dGDP + Thioredoxin disulfide + H2O <=> GDP + Thioredoxin (R02019, EC 1.17.4.1). Catalysed by ribonucleoside-diphosphate reductase alpha chain: nrdA; ribonucleoside-diphosphate reductase beta chain: nrdB.
4) dGDP <=> dGTP. Reaction R01857. No gene is listed for this step.
5) New starting compound: CDP => dCDP. dCDP + Thioredoxin disulfide + H2O <=> Thioredoxin + CDP (R02024, EC 1.17.4.1). Catalysed by ribonucleoside-diphosphate reductase alpha chain: nrdA; ribonucleoside-diphosphate reductase beta chain: nrdB.
6) dCDP <=> dCTP. Reaction R02326. No gene is listed for this step.
7) New starting compound: UDP <=> dUDP. Reaction R02018 (nrdA, nrdB), as in step 1 of reaction sequence 3.
8) dUDP <=> dUTP. Reaction R02331. No gene is listed for this step.

Reaction sequence 6 (genes listed for only part of it)
1) IMP => N6-(1,2-Dicarboxyethyl)-AMP. GTP + IMP + L-Aspartate <=> GDP + Orthophosphate + N6-(1,2-Dicarboxyethyl)-AMP (R01135, EC 6.3.4.4). Catalysed by adenylosuccinate synthase: purA (CLJ_B3955).
2) N6-(1,2-Dicarboxyethyl)-AMP => AMP. N6-(1,2-Dicarboxyethyl)-AMP <=> Fumarate + AMP (R01083, EC 4.3.2.2). Catalysed by adenylosuccinate lyase: purB (CLJ_B2620).
3) AMP <=> ADP. ATP + AMP <=> 2 ADP (R00127, EC 2.7.4.3). Catalysed by adenylate kinase: adk (CLJ_B3768).
4) ADP <=> ATP. Reaction R00331. No gene is listed for this step.

Reaction sequence 7 (genes listed for only part of it)
1) UMP <=> UDP. ATP + UMP <=> ADP + UDP (R00158, EC 2.7.4.22). Catalysed by uridylate kinase: pyrH (CLJ_B2657).
2) UDP <=> UTP. Reaction R00156. No gene is listed for this step.
3) UTP => CTP. ATP + UTP + Ammonia <=> ADP + Orthophosphate + CTP (R00571, EC 6.3.4.2). Catalysed by CTP synthase: pyrG (CLJ_B0170). Alternatively: ATP + UTP + L-Glutamine + H2O <=> ADP + Orthophosphate + CTP + L-Glutamate (R00573, EC 6.3.4.2). Catalysed by CTP synthase: pyrG.
4) CTP <=> CDP. Reaction R00570. No gene is listed for this step.

Further reactions
- Adenine <=> AMP. AMP + Diphosphate <=> Adenine + 5-Phospho-alpha-D-ribose 1-diphosphate (R00190, EC 2.4.2.7). Catalysed by adenine phosphoribosyltransferase: CLJ_B2209, apt (CLJ_B3325).
- Adenine => Hypoxanthine. Adenine + H2O <=> Hypoxanthine + Ammonia (R01244, EC 3.5.4.2). Catalysed by adenine deaminase: ade (CLJ_B0349).
- Hypoxanthine => IMP. IMP + Diphosphate <=> Hypoxanthine + 5-Phospho-alpha-D-ribose 1-diphosphate (R01132, EC 2.4.2.8). Catalysed by hypoxanthine phosphoribosyltransferase: hpt_1 (CLJ_B3346), hpt_2 (CLJ_B3849).
- dGTP => Deoxyguanosine. dGTP + H2O <=> Deoxyguanosine + Triphosphate (R01856, EC 3.1.5.1). Catalysed by dGTPase: CLJ_B3196.
- dGMP => Deoxyguanosine. dGMP + H2O <=> Deoxyguanosine + Orthophosphate (R01968, EC 3.1.3.5). Catalysed by 5'/3'-nucleotidase: surE.
- Deoxyguanosine <=> Guanine. Deoxyguanosine + Orthophosphate <=> Guanine + 2-Deoxy-D-ribose 1-phosphate (R01969, EC 2.4.2.1). Catalysed by purine-nucleoside phosphorylase: punA.
- Guanine => GMP. GMP + Diphosphate <=> Guanine + 5-Phospho-alpha-D-ribose 1-diphosphate (R01229, EC 2.4.2.22, 2.4.2.8). Catalysed by hypoxanthine phosphoribosyltransferase: hpt_1, hpt_2; xanthine phosphoribosyltransferase: xpt_1 (CLJ_B0371), xpt_2 (CLJ_B1186).
- dGMP <=> dGDP. ATP + dGMP <=> ADP + dGDP (R02090, EC 2.7.4.8). Catalysed by guanylate kinase: CLJ_0115, gmk.
- Cytosine => Uracil. Cytosine + H2O <=> Uracil + Ammonia (R00974, EC 3.5.4.1). Catalysed by cytosine/creatinine deaminase: codA (CLJ_B2277).
- Uracil => UMP. UMP + Diphosphate <=> Uracil + 5-Phospho-alpha-D-ribose 1-diphosphate (R00966, EC 2.4.2.9). Catalysed by uracil phosphoribosyltransferase: upp (CLJ_B0183); pyrimidine operon attenuation protein / uracil phosphoribosyltransferase: pyrR_1 (CLJ_B1580), pyrR (CLJ_B3048).
- UMP => Uridine. UMP + H2O <=> Uridine + Orthophosphate (R00963, EC 3.1.3.5). Catalysed by 5'/3'-nucleotidase: surE.
- Uridine => UMP. ATP + Uridine <=> ADP + UMP (R00964, EC 2.7.1.48). Catalysed by uridine kinase: CLJ_B0243, udk (CLJ_B2784).
- Uridine => UMP. GTP + Uridine <=> GDP + UMP (R00968, EC 2.7.1.48). Catalysed by uridine kinase: CLJ_B0243, udk.
- Uridine <=> Uracil. Uridine + Orthophosphate <=> Uracil + alpha-D-Ribose 1-phosphate (R01876, EC 2.4.2.2). Catalysed by pyrimidine-nucleoside phosphorylase: pdp (CLJ_B2036); purine/pyrimidine-nucleoside phosphorylase: CLJ_B3453.
- CMP => Cytidine. CMP + H2O <=> Cytidine + Orthophosphate (R00511, EC 3.1.3.5). Catalysed by 5'/3'-nucleotidase: surE.
- Cytidine => CMP. ATP + Cytidine <=> ADP + CMP (R00513, EC 2.7.1.48). Catalysed by uridine kinase: CLJ_B0243, udk.
- CMP <=> CDP. ATP + CMP <=> ADP + CDP (R00512, EC 2.7.4.25). Catalysed by CMP/dCMP kinase: cmk (CLJ_B1986).
- Cytidine => CMP. GTP + Cytidine <=> GDP + CMP (R00517, EC 2.7.1.48). Catalysed by uridine kinase: CLJ_B0243, udk.
- Cytidine => Uridine. Cytidine + H2O <=> Uridine + Ammonia (R01878, EC 3.5.4.5). Catalysed by cytidine deaminase: CLJ_B0303, cdd (CLJ_B3203), CLJ_B3660.
- Cytidine <=> Cytosine. Cytidine + Orthophosphate <=> Cytosine + alpha-D-Ribose 1-phosphate (R02296, EC 2.4.2.2). Catalysed by pyrimidine-nucleoside phosphorylase: pdp; purine/pyrimidine-nucleoside phosphorylase: CLJ_B3453.
- dCMP => dUMP. dCMP + H2O <=> dUMP + Ammonia (R01663, EC 3.5.4.12). Catalysed by dCMP deaminase: CLJ_B0185.
- dUMP => dUDP. ATP + dUMP <=> ADP + dUDP (R02098, EC 2.7.4.9). Catalysed by dTMP kinase: CLJ_B0088.
- dUMP => Deoxyuridine. dUMP + H2O <=> Deoxyuridine + Orthophosphate (R02102, EC 3.1.3.5). Catalysed by 5'/3'-nucleotidase: surE.
- Deoxyuridine => dUMP. ATP + Deoxyuridine <=> ADP + dUMP (R02099, EC 2.7.1.21). Catalysed by thymidine kinase: tdk (CLJ_B0174).
- dCMP => Deoxycytidine. dCMP + H2O <=> Deoxycytidine + Orthophosphate (R01664, EC 3.1.3.5). Catalysed by 5'/3'-nucleotidase: surE.
- dCMP <=> dCDP. ATP + dCMP <=> ADP + dCDP (R01665, EC 2.7.4.25). Catalysed by CMP/dCMP kinase: cmk.
- Deoxycytidine => Deoxyuridine. Deoxycytidine + H2O <=> Deoxyuridine + Ammonia (R02485, EC 3.5.4.5). Catalysed by cytidine deaminase: CLJ_B0303, cdd, CLJ_B3660.
- dTMP => Thymidine. dTMP + H2O <=> Thymidine + Orthophosphate (R01569, EC 3.1.3.5). Catalysed by 5'/3'-nucleotidase: surE.
- Thymidine => dTMP. ATP + Thymidine <=> ADP + dTMP (R01567, EC 2.7.1.21). Catalysed by thymidine kinase: tdk.
- Thymidine <=> Thymine. Thymidine + Orthophosphate <=> Thymine + 2-Deoxy-D-ribose 1-phosphate (R01570, EC 2.4.2.2). Catalysed by pyrimidine-nucleoside phosphorylase: pdp; purine/pyrimidine-nucleoside phosphorylase: CLJ_B3453.
- dTTP => dTMP. dTTP + H2O <=> dTMP + Diphosphate (R11323, EC 3.6.1.-). Catalysed by nucleoside triphosphate pyrophosphatase: maf (CLJ_B3262).
- Adenosine <=> Adenine. Adenosine + Orthophosphate <=> Adenine + alpha-D-Ribose 1-phosphate (R01561, EC 2.4.2.1). Catalysed by purine-nucleoside phosphorylase: punA; purine-nucleoside/S-methyl-5'-thioadenosine phosphorylase / adenosine deaminase: CLJ_B2759; purine/pyrimidine-nucleoside phosphorylase: CLJ_B3453.
- Xanthine => Xanthosine 5'-phosphate. Xanthosine 5'-phosphate + Diphosphate <=> Xanthine + 5-Phospho-alpha-D-ribose 1-diphosphate (R02142, EC 2.4.2.22, 2.4.2.8). Catalysed by hypoxanthine phosphoribosyltransferase: hpt_1, hpt_2; xanthine phosphoribosyltransferase: xpt_1, xpt_2.
- Xanthosine 5'-phosphate => Xanthosine. Xanthosine 5'-phosphate + H2O <=> Xanthosine + Orthophosphate (R02719, EC 3.1.3.5). Catalysed by 5'/3'-nucleotidase: surE.
- Xanthosine <=> Xanthine. Xanthosine + Orthophosphate <=> Xanthine + alpha-D-Ribose 1-phosphate (R02297, EC 2.4.2.1). Catalysed by purine-nucleoside phosphorylase: punA; purine/pyrimidine-nucleoside phosphorylase: CLJ_B3453.
- ATP => ADP. ATP + H2O <=> ADP + Orthophosphate (R00086, EC 3.6.1.15). Catalysed by nucleoside-triphosphatase: CLJ_B3148.
- ATP => dATP. ATP + Formate <=> dATP + CO2 + H2O (R11634, EC 1.1.98.6). Catalysed by ribonucleoside-triphosphate reductase (formate): nrdD (CLJ_B0131).
- GTP => dGTP. GTP + Formate <=> dGTP + CO2 + H2O (R11633, EC 1.1.98.6). Catalysed by ribonucleoside-triphosphate reductase (formate): nrdD.
- UTP => UMP. UTP + H2O <=> UMP + Diphosphate (R00662, EC 3.6.1.-). Catalysed by nucleoside triphosphate pyrophosphatase: maf.
- UTP => dUTP. UTP + Formate <=> dUTP + CO2 + H2O (R11635, EC 1.1.98.6). Catalysed by ribonucleoside-triphosphate reductase (formate): nrdD.
- CTP => CMP. CTP + H2O <=> CMP + Diphosphate (R00515, EC 3.6.1.-). Catalysed by nucleoside triphosphate pyrophosphatase: maf.
- CTP => dCTP. CTP + Formate <=> dCTP + CO2 + H2O (R11636, EC 1.1.98.6). Catalysed by ribonucleoside-triphosphate reductase (formate): nrdD.
- XTP => Xanthosine 5'-phosphate. XTP + H2O <=> Xanthosine 5'-phosphate + Diphosphate (R02720, EC 3.6.1.66). Catalysed by XTP/dITP diphosphohydrolase: CLJ_B3542.
- dITP => 2'-Deoxyinosine 5'-phosphate. dITP + H2O <=> 2'-Deoxyinosine 5'-phosphate + Diphosphate (R03531, EC 3.6.1.66). Catalysed by XTP/dITP diphosphohydrolase: CLJ_B3542.
- 2'-Deoxyinosine 5'-phosphate => Deoxyinosine. 2'-Deoxyinosine 5'-phosphate + H2O <=> Deoxyinosine + Orthophosphate (R12958, EC 3.1.3.5). Catalysed by 5'/3'-nucleotidase: surE.
- Deoxyinosine <=> Hypoxanthine. Deoxyinosine + Orthophosphate <=> Hypoxanthine + 2-Deoxy-D-ribose 1-phosphate (R02748, EC 2.4.2.1). Catalysed by purine-nucleoside phosphorylase: punA.
- dAMP <=> dADP. ATP + dAMP <=> ADP + dADP (R01547, EC 2.7.4.3). Catalysed by adenylate kinase: adk.
- dAMP => Deoxyadenosine. dAMP + H2O <=> Deoxyadenosine + Orthophosphate (R02088, EC 3.1.3.5). Catalysed by 5'/3'-nucleotidase: surE.
- Deoxyadenosine => Deoxyinosine. Deoxyadenosine + H2O <=> Deoxyinosine + Ammonia (R02556, EC 3.5.4.4). Catalysed by adenosine deaminase: add.
- Deoxyadenosine <=> Adenine. Deoxyadenosine + Orthophosphate <=> Adenine + 2-Deoxy-D-ribose 1-phosphate (R02557, EC 2.4.2.1). Catalysed by purine-nucleoside phosphorylase: punA.

The pathway described above: Nucleotide metabolism - Clostridium botulinum Ba4
KEGG pathway cbi01232
Class: Pathway map

Modules complete in this genome
- Guanine ribonucleotide degradation, GMP => Urate (M00959)
- Adenine ribonucleotide degradation, AMP => Urate (M00958)
